One subsystem of Path2Models BMID000000140640, a genome-scale metabolic model of Isosphaera pallida (strain ATCC 43644 / DSM 9630 / IS1B): 2 reactions and 2 genes.
The model assigns no subsystems; reactions are grouped by the KEGG pathway of their KEGG reaction, so a group may be only a fragment of its pathway. Arrows are two-way because the pipeline did not curate directions.

reaction | equation | compartment | EC | gene rule | PMID
Phenylacetaldehyde:NAD+ oxidoreductase | H2O + phenylacetaldehyde + NAD(+) <-> 2 H(+) + NADH(2-) + phenylacetate | intracellular | 1.2.1.39, 1.2.1.5 | Isop_0423 | -
4-fumarylacetoacetate fumarylhydrolase | H2O + 4-fumarylacetoacetate(2-) <-> H(+) + acetoacetate + fumarate(2-) | intracellular | 3.7.1.2 | MetaCyc_GI5T_2296_MONOMER | -

Subsystem: Styrene degradation